AGORA2 Streptococcus pneumoniae GA47283: Vitamin B2 metabolism
Organism: Streptococcus pneumoniae GA47283
11 reactions and 9 genes.

1. 3,4-Dihydroxy-2-butanone-4-phosphate synthase, EC 4.1.99.12
   D-ribulose 5-phosphate(2-) => 3,4-dihydroxy-2-butanone 4-phosphate + Formate + H+  (cytosol)
   Genes: 760832.3.157_6.peg
   MetaNetX MNXR26412

2. riboflavin synthase, EC 2.5.1.9
   4-(1-D-Ribitylamino)-5-aminouracil + 3,4-dihydroxy-2-butanone 4-phosphate => 6,7-Dimethyl-8-(1-D-ribityl)lumazine + 2 H2O + phosphate  (cytosol)
   Genes: 760832.3.156_8.peg
   MetaNetX MNXR82301

3. riboflavin synthase, EC 2.5.1.9
   2 6,7-Dimethyl-8-(1-D-ribityl)lumazine => 4-(1-D-Ribitylamino)-5-aminouracil + Riboflavin  (cytosol)
   Genes: 760832.3.158_10.peg
   MetaNetX MNXR84099

4. Riboflavin Kinase, EC 2.7.1.26
   ATP + Riboflavin => ADP + FMN + H+  (cytosol)
   Genes: 760832.3.1113_17_19.peg
   KEGG R00549; MetaNetX MNXR103429

5. FMN Adenylyltransferase, EC 2.7.7.2
   ATP + FMN + H+ => FAD + Diphosphate  (cytosol)
   Genes: 760832.3.1113_17_19.peg
   Rhea 17240; KEGG R00161; MetaNetX MNXR95501

6. diaminohydroxyphosphoribosylaminopryrimidine deaminase (25drapp), EC 3.5.4.26
   2,5-Diamino-6-(ribosylamino)-4-(3H)-pyrimidinone 5-phosphate + H2O + H+ => 5-Amino-6-(5-phosphoribosylamino)uracil + Ammonium  (cytosol)
   Genes: 760832.3.159_2_5.peg

7. 5-amino-6-(5-phosphoribosylamino)uracil reductase, EC 1.1.1.193
   5-Amino-6-(5-phosphoribosylamino)uracil + H+ + NADPH => 5-Amino-6-(5-phosphoribitylamino)uracil + NADP+  (cytosol)
   Genes: 760832.3.159_2_5.peg
   MetaNetX MNXR745

8. Ferroxidase, EC 1.16.3.1
   4 Fe2+ + 4 H+ + O2 => 4 Fe3+ + 2 H2O  (cytosol)
   Genes: SPAR91_RS10780
   MetaNetX MNXR2250

9. GTP cyclohydrolase II, EC 3.5.4.25
   GTP + 3 H2O => 2,5-Diamino-6-hydroxy-4-(5-phosphoribosylamino)-pyrimidine + Formate + 2 H+ + Diphosphate  (cytosol)
   Genes: 760832.3.157_6.peg
   MetaNetX MNXR2835

10. diaminohydroxyphosphoribosylaminopyrimidine deaminase, EC 3.5.4.26
   2,5-Diamino-6-hydroxy-4-(5-phosphoribosylamino)-pyrimidine + H2O + H+ => 5-Amino-6-(5-phosphoribosylamino)uracil + Ammonium  (cytosol)
   Genes: SPAR91_RS04790 and SPAR91_RS04790
   MetaNetX MNXR82287

11. GTP diphosphokinase, EC 2.7.6.5
   ATP + GTP => AMP + Guanosine 3-diphosphate 5-triphosphate + H+  (cytosol)
   Genes: SPAR91_RS11155 or SPAR91_RS09005
   MetaNetX MNXR69192

Genes: 760832.3.159_2_5.peg, 760832.3.157_6.peg, SPAR91_RS04790, SPAR91_RS10780, 760832.3.1113_17_19.peg, SPAR91_RS11155, SPAR91_RS09005, 760832.3.156_8.peg, 760832.3.158_10.peg